One subsystem of 1328.24 (emmamglass/PATHGENN), a genome-scale metabolic model of Streptococcus anginosus: 11 reactions and 13 genes.
The model file names no subsystems; reactions are grouped by the subsystem or pathway that their identifiers have in BiGG, VMH, KEGG or MetaCyc, so a group may be only a fragment of its pathway.
Gene identifiers with a prefix, such as sdz:Asd1617_00381, appear to be sequence matches in KEGG and can belong to other species.

1. (R)-Pantoate:NADP+ 2-oxidoreductase, EC 1.1.1.169
   Pantoate + NADP ⇌ 2-Dehydropantoate + NADPH + H+  (cytosol)
   Genes: sdz:Asd1617_00381 or gtl:EP073_03675 or sans:DK43_02065 or sans:DK43_05825

2. ATP:pantothenate 4'-phosphotransferase, EC 2.7.1.33, 2.7.1.34
   Pantetheine + ATP ⇌ Phosphopantetheine + ADP + H+  (cytosol)
   Genes: sans:DK43_05180

3. Pantetheine-Phosphate Adenylyltransferase, EC 2.7.7.3
   Phosphopantetheine + ATP → Dephospho-CoA + PPi  (cytosol)
   Genes: sans:DK43_08055

4. Dephospho-Coa Kinase, EC 2.7.1.24
   ATP + Dephospho-CoA → ADP + CoA + H+  (cytosol)
   Genes: sans:DK43_05945 or sesp:BN6_66870

5. ATP:pantothenate 4'-phosphotransferase, EC 2.7.1.33
   N-Pantothenoylcysteine + ATP ⇌ ADP + H+ + (R)-4'-Phosphopantothenoyl-L-cysteine  (cytosol)
   Genes: sans:DK43_05180

6. N-[(R)-4'-Phosphopantothenoyl]-L-cysteine carboxy-lyase, EC 4.1.1.36
   (R)-4'-Phosphopantothenoyl-L-cysteine + H+ → CO2 + Phosphopantetheine  (cytosol)
   Genes: sang:SAIN_1088

7. CoA:apo-[acyl-carrier-protein] pantetheinephosphotransferase, EC 2.7.8.-, 2.7.8.7
   apo-ACP + CoA ⇌ Adenosine 3-5-bisphosphate + ACP  (cytosol)
   Genes: sans:DK43_02315 or ahg:AHOG_18560

8. Acetolactate Synthase, EC 2.2.1.6
   2 Pyruvate + H+ → ALCTT + CO2  (cytosol)
   Genes: sans:DK43_07095

9. ATP:pantothenate 4-phosphotransferase
   PAN [extracellular] + H2O [cytosol] + ATP [cytosol] → ADP [cytosol] + Phosphate [cytosol] + H+ [cytosol] + PAN [cytosol]

10. ATP:pantothenate 4'-phosphotransferase, EC 2.7.1.33
   PAN + ATP ⇌ 4-phosphopantothenate + ADP + H+  (cytosol)
   Genes: sans:DK43_05180

11. (R)-4'-Phosphopantothenate:L-Cysteine Ligase, EC 6.3.2.5
   4-phosphopantothenate + CTP + L-Cysteine → PPi + CMP + 2 H+ + (R)-4'-Phosphopantothenoyl-L-cysteine  (cytosol)
   Genes: sang:SAIN_1087

Subsystem: Pantothenate and CoA biosynthesis